One subsystem of acAMD-5_SEED_model (celawson87/reverseEcology), a genome-scale metabolic model of an organism or community that the file does not name: 5 reactions and 5 genes.
The model file names no subsystems; reactions are grouped by the subsystem or pathway that their identifiers have in BiGG, VMH, KEGG or MetaCyc, so a group may be only a fragment of its pathway.

1. Chorismate hydroxymutase, EC 5.4.99.6
   Chorismate ⇌ Isochorismate  (cytosol_0)
   Genes: kb|g.261693.CDS.834

2. 2-succinyl-5-enolpyruvyl-6-hydroxy-3-cyclohexene-1-carboxylate, EC 2.2.1.9
   Isochorismate + H+ + 2-Oxoglutarate → 2-Succinyl-5-enolpyruvyl-6-hydroxy-3-cyclohexene-1-carboxylate + CO2  (cytosol_0)
   Genes: kb|g.261693.CDS.833

3. L-Tyrosine:2-oxoglutarate aminotransferase, EC 2.6.1.5
   2-Oxoglutarate + L-Tyrosine ⇌ p-hydroxyphenylpyruvate + L-Glutamate  (cytosol_0)
   Genes: kb|g.261693.CDS.246 and unknown gene

4. rxn05024, EC 4.1.3.36
   H+ + Succinylbenzoyl-CoA → H2O + 1,4-Dihydroxy-2-naphthoyl-CoA  (cytosol_0)
   Genes: kb|g.261693.CDS.831

5. rxn03394, EC 1.14.13.-
   H+ + O2 + 2-Octaprenylphenol + NADPH → NADP + H2O + 2-Octaprenyl-6-hydroxyphenol  (cytosol_0)
   Genes: kb|g.261693.CDS.391

Genes: kb|g.261693.CDS.834, kb|g.261693.CDS.246, kb|g.261693.CDS.833, kb|g.261693.CDS.831, kb|g.261693.CDS.391

Subsystem: Ubiquinone and other terpenoid-quinone biosynthesis